One subsystem of Results_151006_Anaerobic_0.25_iMM904_NADcorrected_1127_FTHFLm_Rintala_Anaerobic_g_m_n_c (tlawrence3/Tasmanian-Devil), a genome-scale metabolic model of Saccharomyces cerevisiae S288C: 18 reactions and 19 genes.
The model file names no subsystems; reactions are grouped by the subsystem or pathway that their identifiers have in BiGG, VMH, KEGG or MetaCyc, so a group may be only a fragment of its pathway.

- 5 O 1 Carboxyvinyl 3 phosphoshikimate → chorismate in the cytosol. Chorismate synthase (EC 4.2.3.5), encoded by ARO2 [YGL148W].
- chorismate + L_Glutamine → Anthranilate + L_Glutamate + Pyruvate in the cytosol. Anthranilate synthase (EC 4.1.3.27), encoded by TRP2 [YER090W] and TRP3 [YKL211C].
- Anthranilate + 5 Phospho alpha D ribose 1 diphosphate → N 5 Phospho D ribosyl anthranilate in the cytosol. Anthranilate phosphoribosyltransferase (EC 2.4.2.18), encoded by TRP4 [YDR354W].
- N 5 Phospho D ribosyl anthranilate → 1 2 Carboxyphenylamino 1 deoxy D ribulose 5 phosphate in the cytosol. Phosphoribosylanthranilate isomerase (irreversible) (EC 5.3.1.24), encoded by TRP1 [YDR007W].
- 1 2 Carboxyphenylamino 1 deoxy D ribulose 5 phosphate → C 3 Indolyl glycerol 3 phosphate + CO2 in the cytosol. Indole-3-glycerol-phosphate synthase (EC 4.1.1.48), encoded by TRP3 [YKL211C].
- C 3 Indolyl glycerol 3 phosphate + L_Serine → Glyceraldehyde 3 phosphate + L_Tryptophan in the cytosol. Tryptophan synthase (indoleglycerol phosphate) (EC 4.2.1.20), encoded by TRP5 [YGL026C].
- 2_Oxoglutarate + L_Phenylalanine ⇌ L_Glutamate + Phenylpyruvate in the cytosol. Phenylalanine transaminase (EC 2.6.1.1, 2.6.1.5, 2.6.1.57), encoded by ARO9 [YHR137W] or ARO8 [YGL202W].
- 3 4 Hydroxyphenyl pyruvate + L_Glutamate → 2_Oxoglutarate + L_Tyrosine in the cytosol. Tyrosine transaminase  irreversible (EC 2.6.1.1, 2.6.1.5, 2.6.1.57), encoded by ARO8 [YGL202W] or ARO9 [YHR137W] or AAT2 [YLR027C].
- chorismate → Prephenate in the cytosol. Chorismate mutase (EC 5.4.99.5), encoded by ARO7 [YPR060C].
- Prephenate → 3 4 Hydroxyphenyl pyruvate + CO2 in the cytosol. Prephenate dehydrogenase (EC 1.3.1.12), no gene assigned.
- Prephenate → 3 4 Hydroxyphenyl pyruvate + CO2 in the cytosol. Prephenate dehydrogenase  NADP (EC 1.3.1.13), encoded by TYR1 [YBR166C].
- Prephenate → CO2 + Phenylpyruvate in the cytosol. Prephenate dehydratase (EC 4.2.1.51, 4.2.1.91), encoded by PHA2 [YNL316C].
- D Erythrose 4 phosphate + Phosphoenolpyruvate → 2 Dehydro 3 deoxy D arabino heptonate 7 phosphate in the cytosol. 3-deoxy-D-arabino-heptulosonate 7-phosphate synthetase (EC 2.5.1.54), encoded by ARO4 [YBR249C] or ARO3 [YDR035W].
- 2 Dehydro 3 deoxy D arabino heptonate 7 phosphate → 3_Dehydroquinate in the cytosol. 3-dehydroquinate synthase (EC 4.2.3.4), encoded by ARO1 [YDR127W].
- 3_Dehydroquinate → 3_Dehydroshikimate in the cytosol. 3-dehydroquinate dehydratase, irreversible (EC 4.2.1.10), encoded by ARO1 [YDR127W].
- D Erythrose 4 phosphate + Phosphoenolpyruvate → 2 Dehydro 3 deoxy D arabino heptonate 7 phosphate in the mitochondrion. 2 deoxy D arabino heptulosonate 7 phosphate synthetase  mitochondrial (EC 2.5.1.54), encoded by ARO3 [YDR035W].
- Indolepyruvate ⇌ CO2 + Indole 3 acetaldehyde in the cytosol. Indole 3 pyruvate decarboxylase (EC 4.1.1.43, 4.1.1.74), encoded by PDC5 [YLR134W] or PDC1 [YLR044C] or PDC6 [YGR087C] or ARO10 [YDR380W].
- Shikimate → Shikimate 5 phosphate in the cytosol. Shikimate kinase (EC 2.7.1.71), encoded by ARO1 [YDR127W].

Subsystem: Tyrosine, Tryptophan, and Phenylalanine Metabolism